Organism: Mus musculus
Category: Metabolic
Propagated by homology from PW020855

Reactions among these elements
1. Dihydroxyacetone phosphate + NADH => Glycerol 3-phosphate + NAD; enzyme: Glycerol-3-phosphate dehydrogenase [NAD(+)], cytoplasmic (Gpd1)
2. Docosanoyl-CoA + Glycerol 3-phosphate => Coenzyme A + LysoPA(22:0/0:0); enzyme: Glycerol-3-phosphate acyltransferase (Gpam)
3. LysoPA(22:0/0:0) + Stearidonoyl-CoA => Coenzyme A + PA(22:0/18:4(6Z,9Z,12Z,15Z)); enzyme: 1-Acyl-sn-glycerol-3-phosphate acyltransferase
4. PA(22:0/18:4(6Z,9Z,12Z,15Z)) + Water => DG(22:0/18:4(6Z,9Z,12Z,15Z)/0:0) + Phosphate; enzyme: Phosphatidate phosphatase
5. DG(22:0/18:4(6Z,9Z,12Z,15Z)/0:0) + Eicosatetraenoyl-CoA => TG(22:0/18:4(6Z,9Z,12Z,15Z)/20:4(8Z,11Z,14Z,17Z)) + Coenzyme A; enzyme: Diacylglycerol O-acyltransferase

Proteins
Glycerol-3-phosphate dehydrogenase [NAD(+)], cytoplasmic (Gpd1, P13707)

Metabolites
Coenzyme A; DG(22:0/18:4(6Z,9Z,12Z,15Z)/0:0); Dihydroxyacetone phosphate; Docosanoyl-CoA; Eicosatetraenoyl-CoA; Glycerol 3-phosphate; Hydrogen Ion; LysoPA(22:0/0:0); NAD; NADH; PA(22:0/18:4(6Z,9Z,12Z,15Z)); Phosphate; Stearidonoyl-CoA; TG(22:0/18:4(6Z,9Z,12Z,15Z)/20:4(8Z,11Z,14Z,17Z)); Water

Description
A triglyceride (TG, triacylglycerol, TAG, or triacylglyceride) is an ester derived from glycerol and three fatty acids. Triglycerides are the main constituents of body fat in humans and other animals, as well as vegetable fat. They are also present in the blood to enable the bidirectional transference of adipose fat and blood glucose from the liver, and are a major component of human skin oils. (Wikipedia) De novo biosynthesis of triglycerides is also known as the phosphatidic acid pathway, and it is mainly associated with the liver and adipose tissue. All membrane-localized enzymes are coloured dark green in the image. First, dihydroxyacetone phosphate (or glycerone phosphate) from glycolysis is used by the cytosolic enzyme glycerol-3-phosphate dehydrogenase [NAD(+)] to synthesize sn-glycerol 3-phosphate. Second, the mitochondrial outer membrane enzyme glycerol-3-phosphate acyltransferase esterifies an acyl-group to the sn-1 position of sn-glycerol 3-phosphate to form 1-acyl-sn-glycerol 3-phosphate (lysophosphatidic acid or LPA). The next three steps are localized to the endoplasmic reticulum membrane. The enzyme 1-acyl-sn-glycerol-3-phosphate acyltransferase converts LPA into phosphatidic acid (1,2-diacyl-sn-glycerol 3-phosphate) by esterifying an acyl-group to the sn-2 position of the glycerol backbone. Next, magnesium-dependent phosphatidate phosphatase catalyzes the conversion of phosphatidic acid into diacylglycerol. Last, the enzyme diacylglycerol O-acyltransferase synthesizes triacylglycerol from diacylglycerol and a fatty acyl-CoA.

Pathway: De Novo Triacylglycerol Biosynthesis TG(22:0/18:4(6Z,9Z,12Z,15Z)/20:4(8Z,11Z,14Z,17Z)) (PW136012)